Organism: Mus musculus
Category: Metabolic
Propagated by homology from PW036893

## Description
A triglyceride (TG, triacylglycerol, TAG, or triacylglyceride) is an ester derived from glycerol and three fatty acids. Triglycerides are the main constituents of body fat in humans and other animals, as well as vegetable fat. They are also present in the blood to enable the bidirectional transference of adipose fat and blood glucose from the liver, and are a major component of human skin oils. (Wikipedia) De novo biosynthesis of triglycerides is also known as the phosphatidic acid pathway, and it is mainly associated with the liver and adipose tissue. All membrane-localized enzymes are coloured dark green in the image. First, dihydroxyacetone phosphate (or glycerone phosphate) from glycolysis is used by the cytosolic enzyme glycerol-3-phosphate dehydrogenase [NAD(+)] to synthesize sn-glycerol 3-phosphate. Second, the mitochondrial outer membrane enzyme glycerol-3-phosphate acyltransferase esterifies an acyl-group to the sn-1 position of sn-glycerol 3-phosphate to form 1-acyl-sn-glycerol 3-phosphate (lysophosphatidic acid or LPA). The next three steps are localized to the endoplasmic reticulum membrane. The enzyme 1-acyl-sn-glycerol-3-phosphate acyltransferase converts LPA into phosphatidic acid (1,2-diacyl-sn-glycerol 3-phosphate) by esterifying an acyl-group to the sn-2 position of the glycerol backbone. Next, magnesium-dependent phosphatidate phosphatase catalyzes the conversion of phosphatidic acid into diacylglycerol. Last, the enzyme diacylglycerol O-acyltransferase synthesizes triacylglycerol from diacylglycerol and a fatty acyl-CoA.

## Proteins
Glycerol-3-phosphate dehydrogenase [NAD(+)], cytoplasmic (Gpd1, P13707); Glycerol-3-phosphate dehydrogenase [NAD(+)], cytoplasmic (Gpd1, Q5DTS5); Glycerol-3-phosphate acyltransferase; 1-acyl-sn-glycerol-3-phosphate acyltransferase

## Genes in the diagram
Gpam, Agpat1, Lpin1, Dgat1

## Metabolites
Coenzyme A; DG(21:0/i-24:0/0:0); Dihydroxyacetone phosphate; Eicosanoyl-CoA; Glycerol 3-phosphate; Heneicosanoyl-CoA; Hydrogen Ion; Isotetracosanoyl-CoA; LysoPA(21:0/0:0); NAD; NADH; PA(21:0/i-24:0); Phosphate; TG(21:0/i-24:0/20:0); Water

## Reactions among these elements
1. Dihydroxyacetone phosphate + NADH => Glycerol 3-phosphate + NAD; catalysed by Glycerol-3-phosphate dehydrogenase [NAD(+)], cytoplasmic (Gpd1)
2. Heneicosanoyl-CoA + Glycerol 3-phosphate => Coenzyme A + LysoPA(21:0/0:0); catalysed by Glycerol-3-phosphate acyltransferase (Gpam)
3. LysoPA(21:0/0:0) + Isotetracosanoyl-CoA => Coenzyme A + PA(21:0/i-24:0); catalysed by 1-Acyl-sn-glycerol-3-phosphate acyltransferase (Agpat2)
4. PA(21:0/i-24:0) + Water => DG(21:0/i-24:0/0:0) + Phosphate; catalysed by Phosphatidate phosphatase (Lpin1)
5. DG(21:0/i-24:0/0:0) + Eicosanoyl-CoA => TG(21:0/i-24:0/20:0) + Coenzyme A; catalysed by Diacylglycerol O-acyltransferase

Pathway: De Novo Triacylglycerol Biosynthesis TG(21:0/i-24:0/20:0) (PW143679)